One subsystem of Bacteroides_carvme_gapfilled_arul (Aruldoss-Immanuel/Community_model), a genome-scale metabolic model of an organism or community that the file does not name: 9 reactions and 7 genes.
The model file names no subsystems; reactions are grouped by the subsystem or pathway that their identifiers have in BiGG, VMH, KEGG or MetaCyc, so a group may be only a fragment of its pathway.

1. AAAN
   Acetaldehyde + Acetyl-CoA + H+ + NADH ⇌ S-acetoin + CoA + NAD+  (cytosol)
   Genes: QMW87366_1

2. R R  butanediol dehydrogenase, EC 1.1.1.4
   R R 2 3 Butanediol + NAD+ ⇌ R Acetoin + H+ + NADH  (cytosol)
   Genes: QMW89231_1

3. Acetoin dehydrogenase
   R Acetoin + NADP+ → Diacetyl + H+ + NADPH  (cytosol)

4. ACTD_1
   Diacetyl + NADH + H+ → R Acetoin + NAD+  (cytosol)
   Genes: QMW86141_1

5. SAOR
   Diacetyl + NADH + H+ → S-acetoin + NAD+  (cytosol)
   Genes: QMW86141_1

6. Butyrate kinase, EC 2.7.2.7
   ATP + Butyrate (n-C4:0) ⇌ ADP + Butanoyl phosphate  (cytosol)
   Genes: QMW84997_1

7. Phosphate butyryltransferase, EC 2.3.1.19
   Butanoyl-CoA + Phosphate ⇌ Butanoyl phosphate + CoA  (cytosol)
   Genes: QMW84996_1

8. HCO3 equilibration reaction, EC 4.2.1.1
   CO2 + H2O ⇌ H+ + Bicarbonate  (cytosol)
   Genes: QMW88648_1 (can also be spontaneous)

9. T2ECR
   Crotonoyl-CoA + H+ + NADPH → Butanoyl-CoA + NADP+  (cytosol)
   Genes: QMW88767_1

Subsystem: Butanoate metabolism